Pathway: Vancomycin resistance - Synechocystis sp. LKSZ1
KEGG pathway syns01502
Organism: Synechocystis sp. LKSZ1 (Prokaryotes > Bacteria > Cyanobacteriota > Synechocystis)
Projected from a reference pathway through KEGG orthologs, so not all of it need apply to this organism.
Only part of this genome's gene assignments is listed here.
Class: Human Diseases > Drug resistance: antimicrobial

Vancomycin (VCM) is a glycopeptide antibiotic agent that inhibits the synthesis of peptidolgycan in the production of bacterial cell walls. It is active in most Gram-positive bacteria and acts by binding to the D-Ala-D-Ala C-terminus of pentapeptide, thus blocking the addition of subunits to the peptidoglycan backbone. The resistance to VCM was first described among enterococci in the late 1980s in Europe. Subsequently, vancomycin-resistant enteococci (VRE) have been observed in many countries. The genes encoding resistance are carried on plasmids that can tranfer themselves from cell to cell and on tranponsons that can jump from plamids to the chromosome. Up to now, at least six resistance operon types are characterized, namely VanA, VanB, VanC, VanD, VanE and VanG. The VanA and VanB operons are detected on plasmids or in the chromosome, whereas the rest are found in the chromosome. In addition, Streptomyces, which is non-pathogenic, non-glycopeptide-producing actinomycete, also shows high-level resistance to VCM. In Streptomyces, novel genes (vanK and vanJ) are characterized with no counterparts found in the resistance clusters of pathogenic bacteria. The expression of vancomycin resistance pathway is induced by the VanS-VanR two component system, and D-Ala-D-Lac or D-Ala-D-Ser dipsipeptides are formed in place of D-Ala-D-Ala dipeptide. Thus, VCM cannot bind to pentadepsipeptide[D-Lac] or pentadepsipeptide[D-Ser]. The D-Ala-D-Lac variation shows high levels of resistance to VCM, especially in VanA type, wheras the D-Ala-D-Ser variation shows low levels of resistance. The modified pepidoglycan can interact with cross-linking enzymes (PBPs), thus cell wall is successfully formed.

Genes:
* murF (OLK001_32400): UDP-N-acetylmuramoyl-tripeptide--D-alanyl-D-alanine ligase [K01929; EC 6.3.2.10]
* murG (OLK001_05520): UDP-N-acetylglucosamine--N-acetylmuramyl-(pentapeptide) pyrophosphoryl-undecaprenol N-acetylglucosamine transferase [K02563; EC 2.4.1.227]
